BbovisT2Bo (maureencarey/paradigm): Arginine and proline metabolism
Organism: an organism or community that the file does not name
9 reactions and 7 genes.
The model file names no subsystems; reactions are grouped by the subsystem or pathway that their identifiers have in BiGG, VMH, KEGG or MetaCyc, so a group may be only a fragment of its pathway.

reaction | equation | compartment | EC | gene rule | PMID
Carbamoyl-phosphate synthase (glutamine-hydrolysing) | 2 ATP + L-Glutamine + H2O + Bicarbonate => 2 ADP + Carbamoyl phosphate + L-Glutamate + 2 H+ + Phosphate | cytoplasm | 6.3.5.5 | BBOV_III003590-t26_1-p1 | -
2-keto-4-methylthiobutyrate transamination | 2-keto-4-methylthiobutyrate + L-Glutamate => 2-Oxoglutarate + L-Methionine | cytoplasm | 2.6.1.57, 2.6.1.5 | BBOV_III010960-t26_1-p1 | -
L erythro 4 Hydroxyglutamate2 oxoglutarate aminotransferase | 2-Oxoglutarate + L erythro 4 Hydroxyglutamate => 4 Hydroxy 2 oxoglutarate + L-Glutamate | cytoplasm | 2.6.1.23 | BBOV_III010960-t26_1-p1 | -
Spermidine acetyltransferase | Acetyl-CoA + Spermidine => N1-Acetylspermidine + CoA + H+ | cytoplasm | 2.3.1.57 | BBOV_IV011320-t26_1-p1 | -
Spermidine acetyltransferase (N8) | Acetyl-CoA + Spermidine => CoA + H+ + N8-Acetylspermidine | cytoplasm | 2.3.1.57, 2.6.1.29 | BBOV_IV011320-t26_1-p1 | -
Aminopeptidase (pro-gly) | H2O + L-Prolinylglycine => Glycine + L-Proline | cytoplasm | - | BBOV_II004450-t26_1-p1 or BBOV_IV005930-t26_1-p1 | -
Amidase | 4 Guanidinobutanamide + H2O => 4 Guanidinobutanoate + Ammonium | cytoplasm | 3.5.1.4 | BBOV_III009760-t26_1-p1 | -
Deoxyhypusine synthase  cytosolicmitochondrial | H2O [cytoplasm] + Ubiquinone 6 [mitochondrion] + Spermidine [cytoplasm] => 1 3 Diaminopropane [cytoplasm] + 4-Aminobutanal [cytoplasm] + Ubiquinol 6 [mitochondrion] | several | - | BBOV_III010890-t26_1-p1 | -
Ornithine cyclodeaminase | Ornithine => Ammonium + L-Proline | cytoplasm | 4.3.1.12 | - | -